# Cardiolipin Biosynthesis CL(12:0/i-13:0/17:0/i-19:0) (PW269392)

Organism: Mus musculus
Category: Metabolic
Propagated by homology from PW194904

## Summary
Cardiolipin (CL) is an important component of the inner mitochondrial membrane where it constitutes about 20% of the total lipid composition. It is essential for the optimal function of numerous enzymes that are involved in mitochondrial energy metabolism (Wikipedia). Cardiolipin biosynthesis occurs mainly in the mitochondria, but there also exists an alternative synthesis route for CDP-diacylglycerol that takes place in the endoplasmic reticulum. This second route may supplement this pathway. All membrane-localized enzymes are coloured dark green in the image. First, dihydroxyacetone phosphate (or glycerone phosphate) from glycolysis is used by the cytosolic enzyme glycerol-3-phosphate dehydrogenase [NAD(+)] to synthesize sn-glycerol 3-phosphate. Second, the mitochondrial outer membrane enzyme glycerol-3-phosphate acyltransferase esterifies an acyl-group to the sn-1 position of sn-glycerol 3-phosphate to form 1-acyl-sn-glycerol 3-phosphate (lysophosphatidic acid or LPA). Third, the enzyme 1-acyl-sn-glycerol-3-phosphate acyltransferase converts LPA into phosphatidic acid (PA or 1,2-diacyl-sn-glycerol 3-phosphate) by esterifying an acyl-group to the sn-2 position of the glycerol backbone. PA is then transferred to the inner mitochondrial membrane to continue cardiolipin synthesis. Fourth, magnesium-dependent phosphatidate cytidylyltransferase catalyzes the conversion of PA into CDP-diacylglycerol. Fifth, CDP-diacylglycerol--glycerol-3-phosphate 3-phosphatidyltransferase synthesizes phosphatidylglycerophosphate (PGP). Sixth, phosphatidylglycerophosphatase and protein-tyrosine phosphatase dephosphorylates PGP to form phosphatidylglycerol (PG). Last, cardiolipin synthase catalyzes the synthesis of cardiolipin by transferring a phosphatidyl group from a second CDP-diacylglycerol to PG. It requires a divalent metal cation cofactor.